One subsystem of Shewanella_baltica_S30_bc25_testmultiplegenomes (TheMEMOLab/SalmonMicrobialGenomeAtlas_SMGA), a genome-scale metabolic model of Shewanella baltica: 28 reactions and 29 genes.

- Ethanol + NAD+ <=> Acetaldehyde + H+ + NADH in the cytosol. alcohol dehydrogenase (ethanol) (EC 1.1.1.1, 1.1.1.71), encoded by Shewanella_baltica_S30_bc25__testmultiplegenomes.RAST.CDS.1283 or Shewanella_baltica_S30_bc25__testmultiplegenomes.RAST.CDS.705 or Shewanella_baltica_S30_bc25__testmultiplegenomes.RAST.CDS.2407 or Shewanella_baltica_S30_bc25__testmultiplegenomes.RAST.CDS.1975.
- Acetaldehyde + H2O + NAD+ => Acetate + 2 H+ + NADH in the cytosol. Aldehyde Dehydrogenase (Acetaldehyde, NAD) (EC 1.2.1.3, 1.2.1.5), encoded by Shewanella_baltica_S30_bc25__testmultiplegenomes.RAST.CDS.4345 or Shewanella_baltica_S30_bc25__testmultiplegenomes.RAST.CDS.3556.
- Acetate + ATP + CoA => Acetyl-CoA + AMP + Diphosphate in the cytosol. Acetyl Coenzyme A Synthetase (EC 6.2.1.1), encoded by Shewanella_baltica_S30_bc25__testmultiplegenomes.RAST.CDS.2746.
- S-Acetyldihydrolipoamide + CoA <=> Acetyl-CoA + dihydrolipoamide in the cytosol. pyruvate dehydrogenase (dihydrolipoamide) reversible (EC 2.3.1.12, 2.3.1.168), encoded by Shewanella_baltica_S30_bc25__testmultiplegenomes.RAST.CDS.431 or Shewanella_baltica_S30_bc25__testmultiplegenomes.RAST.CDS.432.
- dihydrolipoamide + NAD+ => H+ + lipoamide + NADH in the cytosol. pyruvate dehydrogenase (dihydrolipoamide dehydrogenase), encoded by Shewanella_baltica_S30_bc25__testmultiplegenomes.RAST.CDS.433 or Shewanella_baltica_S30_bc25__testmultiplegenomes.RAST.CDS.433.
- H+ + lipoamide + Pyruvate => S-Acetyldihydrolipoamide + CO2 in the cytosol. pyruvate dehydrogenase (lipoamide) (EC 1.2.4.1), no gene assigned.
- D-Glycerate 2-phosphate <=> H2O + Phosphoenolpyruvate in the cytosol. Enolase (EC 4.2.1.11), encoded by Shewanella_baltica_S30_bc25__testmultiplegenomes.RAST.CDS.1188.
- ADP + H+ + Phosphoenolpyruvate => ATP + Pyruvate in the cytosol. Pyruvate Kinase (EC 2.7.1.40), encoded by Shewanella_baltica_S30_bc25__testmultiplegenomes.RAST.CDS.3573 or Shewanella_baltica_S30_bc25__testmultiplegenomes.RAST.CDS.2132.
- ATP + H2O + Pyruvate => AMP + 2 H+ + Phosphoenolpyruvate + phosphate in the cytosol. phosphoenolpyruvate synthase (EC 2.7.9.2), encoded by Shewanella_baltica_S30_bc25__testmultiplegenomes.RAST.CDS.1950.
- CDP + H+ + Phosphoenolpyruvate => CTP + Pyruvate in the cytosol. CTP:Pyruvate O2-Phosphotransferase, encoded by Shewanella_baltica_S30_bc25__testmultiplegenomes.RAST.CDS.2132 or Shewanella_baltica_S30_bc25__testmultiplegenomes.RAST.CDS.3573.
- H+ + Phosphoenolpyruvate + UDP => Pyruvate + UTP in the cytosol. UTP:Pyruvate O2-Phosphotransferase, encoded by Shewanella_baltica_S30_bc25__testmultiplegenomes.RAST.CDS.2132 or Shewanella_baltica_S30_bc25__testmultiplegenomes.RAST.CDS.3573.
- dADP + H+ + Phosphoenolpyruvate => dATP + Pyruvate in the cytosol. DATP:Pyruvate O2-Phosphotransferase (EC 2.7.1.40), encoded by Shewanella_baltica_S30_bc25__testmultiplegenomes.RAST.CDS.3573 or Shewanella_baltica_S30_bc25__testmultiplegenomes.RAST.CDS.2132.
- dGDP + H+ + Phosphoenolpyruvate => dGTP + Pyruvate in the cytosol. DATP:Pyruvate O2-Phosphotransferase, encoded by Shewanella_baltica_S30_bc25__testmultiplegenomes.RAST.CDS.3573 or Shewanella_baltica_S30_bc25__testmultiplegenomes.RAST.CDS.2132.
- D-Fructose 1,6-bisphosphate <=> Dihydroxyacetone phosphate + Glyceraldehyde 3-phosphate in the cytosol. Fructose-Bisphosphate Aldolase (EC 4.1.2.13), encoded by Shewanella_baltica_S30_bc25__testmultiplegenomes.RAST.CDS.862.
- Dihydroxyacetone phosphate <=> Glyceraldehyde 3-phosphate in the cytosol. Triose-Phosphate Isomerase (EC 5.3.1.1), encoded by Shewanella_baltica_S30_bc25__testmultiplegenomes.RAST.CDS.1087.
- Glyceraldehyde 3-phosphate + NAD+ + phosphate <=> 3-Phospho-D-glyceroyl phosphate + H+ + NADH in the cytosol. Glyceraldehyde-3-Phosphate Dehydrogenase (EC 1.2.1.12, 1.2.1.59), encoded by Shewanella_baltica_S30_bc25__testmultiplegenomes.RAST.CDS.2159 or Shewanella_baltica_S30_bc25__testmultiplegenomes.RAST.CDS.523.
- 3-Phospho-D-glyceroyl phosphate + H2O => 3-Phospho-D-glycerate + H+ + phosphate in the cytosol. Acylphosphatase (EC 3.6.1.7), encoded by Shewanella_baltica_S30_bc25__testmultiplegenomes.RAST.CDS.2556 or Shewanella_baltica_S30_bc25__testmultiplegenomes.RAST.CDS.2444.
- 3-Phospho-D-glycerate + ATP <=> 3-Phospho-D-glyceroyl phosphate + ADP in the cytosol. Phosphoglycerate Kinase (EC 2.7.2.3), encoded by Shewanella_baltica_S30_bc25__testmultiplegenomes.RAST.CDS.861.
- Glyceraldehyde 3-phosphate + NADP+ + phosphate <=> 3-Phospho-D-glyceroyl phosphate + H+ + NADPH in the cytosol. D-Glyceraldehyde-3-phosphate:NADP+ oxidoreductase(phosphorylating), encoded by Shewanella_baltica_S30_bc25__testmultiplegenomes.RAST.CDS.2162.
- D-Glycerate 2-phosphate <=> 3-Phospho-D-glycerate in the cytosol. Phosphoglycerate Mutase (EC 5.4.2.1, 5.4.2.11, 5.4.2.12), encoded by Shewanella_baltica_S30_bc25__testmultiplegenomes.RAST.CDS.46.
- D-Fructose 1,6-bisphosphate + H2O => D-Fructose 6-phosphate + phosphate in the cytosol. Fructose-Bisphosphatase (EC 3.1.3.11), encoded by Shewanella_baltica_S30_bc25__testmultiplegenomes.RAST.CDS.638.
- beta-D-glucose 6-phosphate <=> D-Fructose 6-phosphate in the cytosol. beta-D-Glucose 6-phosphate ketol-isomerase (EC 5.3.1.9), encoded by Shewanella_baltica_S30_bc25__testmultiplegenomes.RAST.CDS.3449.
- D-Glucose 6-phosphate <=> D-Fructose 6-phosphate in the cytosol. Glucose-6-Phosphate Isomerase (EC 5.3.1.9), encoded by Shewanella_baltica_S30_bc25__testmultiplegenomes.RAST.CDS.3449.
- beta D-glucose <=> D-glucose in the cytosol. aldose 1-epimerase (glucose), reversible, encoded by Shewanella_baltica_S30_bc25__testmultiplegenomes.RAST.CDS.3980.
- ATP + D-Glucose 1-phosphate + H+ => ADP alpha-D-glucoside(2-) + Diphosphate in the cytosol. glucose-1-phosphate adenylyltransferase (EC 2.7.7.27), encoded by Shewanella_baltica_S30_bc25__testmultiplegenomes.RAST.CDS.1296.
- D-Glucose 1-phosphate <=> D-Glucose 6-phosphate in the cytosol. Phosphoglucomutase (EC 5.4.2.2, 5.4.2.5, 5.4.2.8), encoded by Shewanella_baltica_S30_bc25__testmultiplegenomes.RAST.CDS.2152.
- beta D-Glucose 1-phosphate <=> beta-D-glucose 6-phosphate in the cytosol. phosphoglucomutase, encoded by Shewanella_baltica_S30_bc25__testmultiplegenomes.RAST.CDS.3141.
- D-Glyceraldehyde + H2O + NAD+ <=> D-glycerate + 2 H+ + NADH in the cytosol. D-Glyceraldehyde:NAD+ Oxidoreductase Ec:1.2.1.3, encoded by Shewanella_baltica_S30_bc25__testmultiplegenomes.RAST.CDS.4345 or Shewanella_baltica_S30_bc25__testmultiplegenomes.RAST.CDS.3556.

Subsystem: Glycolysis/gluconeogenesis